Biotin metabolism - Limnohabitans sp. YIMB22184
KEGG pathway liy00780
Organism: Limnohabitans sp. YIMB22184 (Prokaryotes > Bacteria > Betaproteobacteria > Limnohabitans)
Projected from a reference pathway through KEGG orthologs, so not all of it need apply to this organism.
Only part of this genome's gene assignments is listed here.
Class: Metabolism > Metabolism of cofactors and vitamins

Biotin (vitamin H or vitamin B7) is the essential cofactor of biotin-dependent carboxylases, such as pyruvate carboxylase and acetyl-CoA carboxylase. Mammals cannot synthesize biotin, while in bacteria, fungi, and plants it is synthesized from pimelate thioester through different pathways. In E. coli and many organisms, pimelate thioester is derived from malonyl-ACP. The pathway starts with the methylation to malonyl-ACP methyl ester, followed by the fatty acid chain elongation cycle to form pimeloyl-ACP methyl ester, which is then demethylated to form pimeloyl-ACP. Pimeloyl-ACP is converted to biotin through the final four steps in the biotin bicyclic ring assembly, which are conserved among biotin-producing organisms. In B. subtilis, biotin is derived from pimeloyl-ACP formed by oxidative cleavage of long-chain acyl-ACPs. Some bacteria synthesize biotin from pimeloyl-CoA derived from pimelate. Biotin is covalently attached to biotin-dependent carboxylase by biotin protein ligase, also known as holocarboxylase synthase in mammals, to form an active holocarboxylase. After degradation of the biotinylated carboxylase into biocytin, it is further degraded by biotinidase to release free biotin, which is recycled in holocarboxylase synthesis. Biotin is catabolized by beta-oxidation of the valeric acid side chain or oxidation of sulfur in the heterocyclic ring.

## Reactions
  Malonyl-[acp] methyl ester => 3-Ketoglutaryl-[acp] methyl ester. Malonyl-[acp] methyl ester + Malonyl-[acyl-carrier protein] <=> 3-Ketoglutaryl-[acp] methyl ester + CO2 + Acyl-carrier protein (R10115, EC 2.3.1.179). Catalysed by 3-oxoacyl-[acyl-carrier-protein] synthase II: fabF (ACHEXL_09720).
  Enoylglutaryl-[acp] methyl ester => Glutaryl-[acp] methyl ester. Enoylglutaryl-[acp] methyl ester + NADPH + H+ <=> Glutaryl-[acp] methyl ester + NADP+ (R10118, EC 1.3.1.10). Catalysed by enoyl-[acyl-carrier protein] reductase I: fabI (ACHEXL_06995).
  Glutaryl-[acp] methyl ester => 3-Ketopimeloyl-[acp] methyl ester. Glutaryl-[acp] methyl ester + Malonyl-[acyl-carrier protein] <=> 3-Ketopimeloyl-[acp] methyl ester + CO2 + Acyl-carrier protein (R10119, EC 2.3.1.179). Catalysed by 3-oxoacyl-[acyl-carrier-protein] synthase II: fabF.
  Enoylpimeloyl-[acp] methyl ester => Pimeloyl-[acyl-carrier protein] methyl ester. Enoylpimeloyl-[acp] methyl ester + NADPH + H+ <=> Pimeloyl-[acyl-carrier protein] methyl ester + NADP+ (R10122, EC 1.3.1.10). Catalysed by enoyl-[acyl-carrier protein] reductase I: fabI.
